Tyrosine metabolism in Methanotorris igneus (strain DSM 5666 / JCM 11834 / Kol 5)
Subsystem of Path2Models BMID000000141966, a genome-scale metabolic model of Methanotorris igneus (strain DSM 5666 / JCM 11834 / Kol 5). It holds 5 reactions and 5 genes.
The model assigns no subsystems; reactions are grouped by the KEGG pathway of their KEGG reaction, so a group may be only a fragment of its pathway. Arrows are two-way because the pipeline did not curate directions.

1. 3,4-Dihydroxy-L-phenylalanine carboxy-lyase, EC 4.1.1.25, 4.1.1.28
   H(+) + L-dopa zwitterion <=> CO(2) + dopamine  (intracellular)
   Genes: mfnA

2. L-tyrosine carboxy-lyase (tyramine-forming), EC 4.1.1.25, 4.1.1.28
   H(+) + L-tyrosine zwitterion <=> CO(2) + tyramine  (intracellular)
   Genes: mfnA or MetaCyc_GIW6_1315_MONOMER

3. L-tyrosine:2-oxoglutarate aminotransferase, EC 2.6.1.1, 2.6.1.5, 2.6.1.57, 2.6.1.9
   2-oxoglutarate + L-tyrosine zwitterion <=> 3-(4-hydroxyphenyl)pyruvate + L-glutamate  (intracellular)
   Genes: METIG_RS00220 or METIG_RS00675 or hisC

4. L-Tyrosine:oxygen oxidoreductase (deaminating), EC 1.4.3.2
   H(+) + H2O + dioxygen + L-tyrosine zwitterion <=> H(+) + NH4(+) + 3-(4-hydroxyphenyl)pyruvate + hydrogen peroxide  (intracellular)
   Genes: METIG_RS00220 or METIG_RS00675 or hisC

5. L-tyrosine:pyruvate aminotransferase, EC 2.6.1.58
   pyruvate + L-tyrosine zwitterion <=> 3-(4-hydroxyphenyl)pyruvate + L-alanine zwitterion  (intracellular)
   Genes: METIG_RS00220 or METIG_RS00675 or hisC